One subsystem of BA (cumbof/muODE), a genome-scale metabolic model of an organism or community that the file does not name: 8 reactions and 8 genes.

1. hydrogen-carbonate:L-glutamine amido-ligase (ADP-forming, carbamate-phosphorylating), EC 6.3.5.5
   H2O + 2 ATP + L-Glutamine + H2CO3 → Phosphate + 2 H+ + 2 ADP + L-Glutamate + Carbamoylphosphate  (cytosol)
   Genes: AP009256_1_555 and AP009256_1_556

2. Acetyl-CoA:L-glutamate N-acetyltransferase, EC 2.3.1.1
   L-Glutamate + Acetyl-CoA → H+ + CoA + N-Acetyl-L-glutamate  (cytosol)
   Genes: AP009256_1_955 or AP009256_1_961

3. ATP:N-acetyl-L-glutamate 5-phosphotransferase, EC 2.7.2.8
   ATP + N-Acetyl-L-glutamate ⇌ ADP + n-acetylglutamyl-phosphate  (cytosol)
   Genes: AP009256_1_960

4. N-acetyl-L-glutamate-5-semialdehyde:NADP+ 5-oxidoreductase (phosphrylating), EC 1.2.1.38
   Phosphate + NADP + 2-Acetamido-5-oxopentanoate ⇌ H+ + NADPH + n-acetylglutamyl-phosphate  (cytosol)
   Genes: AP009256_1_962

5. N2-Acetyl-L-ornithine:2-oxoglutarate aminotransferase, EC 2.6.1.11
   2-Oxoglutarate + N-Acetylornithine ⇌ L-Glutamate + 2-Acetamido-5-oxopentanoate  (cytosol)
   Genes: AP009256_1_959

6. L-Citrulline:L-aspartate ligase (AMP-forming), EC 6.3.4.5
   ATP + L-Aspartate + Citrulline → PPi + 2 H+ + AMP + L-Argininosuccinate  (cytosol)
   Genes: AP009256_1_956

7. 2-(Nomega-L-arginino)succinate arginine-lyase (fumarate-forming), EC 4.3.2.1
   L-Argininosuccinate ⇌ Fumarate + L-Arginine  (cytosol)
   Genes: AP009256_1_955

8. rxn07456, EC 6.3.5.5
   2 ATP + NH3 + H2CO3 → Phosphate + 2 H+ + 2 ADP + Carbamoylphosphate  (cytosol)
   Genes: AP009256_1_555 and AP009256_1_556

Genes: AP009256_1_955, AP009256_1_961, AP009256_1_555, AP009256_1_556, AP009256_1_956, AP009256_1_959, AP009256_1_960, AP009256_1_962

Subsystem: L-arginine biosynthesis III (via N-acetyl-L-citrulline)